One subsystem of iCEL1314 (mxl6w94/C.elegans-longevity-simulation), a genome-scale metabolic model of Caenorhabditis elegans: 16 reactions and 54 genes.
The model file names no subsystems; reactions are grouped by the subsystem or pathway that their identifiers have in BiGG, VMH, KEGG or MetaCyc, so a group may be only a fragment of its pathway.

reaction | equation | compartment | EC | gene rule | PMID
ATP:6-deoxy-L-galactose 1-phosphotransferase | L-Fucose + ATP => H+ + ADP + L-Fucose 1-phosphate | cytosol | 2.7.1.52 | C26D10.4 | -
fucose-1-phosphate guanylyltransferase | GTP + H+ + L-Fucose 1-phosphate <=> GDP-L-fucose + Diphosphate | cytosol | 2.7.7.30 | K03H1.13 | -
GDP-L-fucose:NADP+ 4-oxidoreductase (3,5-epimerizing) | NADPH + GDP-4-dehydro-6-deoxy-D-mannose + H+ <=> GDP-L-fucose + NADP+ | cytosol | 1.1.1.271 | ger-1 | -
ATP:D-mannose 6-phosphotransferase | ATP + D-Mannose => H+ + D-Mannose 6-phosphate + ADP | cytosol | 2.7.1.1 | hxk-1 or hxk-2 or hxk-3 | -
D-mannose-6-phosphate aldose-ketose-isomerase | D-Mannose 6-phosphate <=> D-Fructose 6-phosphate | cytosol | 5.3.1.8 | C05C8.7 or ZK632.4 | -
ATP:D-fructose-6-phosphate 2-phosphotransferase | ATP + D-Fructose 6-phosphate => H+ + "D-Fructose 2,6-bisphosphate" + ADP | cytosol | 2.7.1.105 | pfkb-1.2 or pfkb-1.1 | -
D-Fructose-2,6-bisphosphate 2-phosphohydrolase | "D-Fructose 2,6-bisphosphate" + H2O => Phosphate + D-Fructose 6-phosphate | cytosol | 3.1.3.46 | pfkb-1.1 or pfkb-1.2 | -
D-mannose 6-phosphate 1,6-phosphomutase | D-Mannose 1-phosphate <=> D-Mannose 6-phosphate | cytosol | 5.4.2.8 | F52B11.2 | -
GTP:alpha-D-mannose-1-phosphate guanylyltransferase | D-Mannose 1-phosphate + GTP + H+ <=> Diphosphate + GDP-D-mannose | cytosol | 2.7.7.13 | tag-335 or Y47D9A.1 | -
GDP-mannose 4,6-hydro-lyase (GDP-4-dehydro-6-deoxy-D-mannose-forming) | GDP-D-mannose => GDP-4-dehydro-6-deoxy-D-mannose + H2O | cytosol | 4.2.1.47 | bre-1 or gmd-2 | -
cyanide conversion to alpha-Aminopropiononitrile | Acetaldehyde + Hydrogen cyanide + Ammonium <=> H2O + alpha-Aminopropiononitrile | cytosol | - | - | -
D-sorbitol reductase | NADPH + H+ + D-Glucose <=> NADP+ + D-Sorbitol | cytosol | 1.1.1.21 | Y39G8B.1 | -
D-sorbitol dehydrogenase | NAD+ + D-Sorbitol <=> H+ + NADH + D-Fructose | cytosol | 1.1.1.14 | R04B5.5 or R04B5.6 | -
ATP:D-fructose 6-phosphotransferase | D-Fructose + ATP => H+ + D-Fructose 6-phosphate + ADP | cytosol | 2.7.1.1 | hxk-1 or hxk-2 or hxk-3 | -
[1,4-(N-Acetyl-beta-D-glucosaminyl)]n glycanohydrolase | Chitin (monomer) + H2O => N-Acetyl-D-glucosamine | cytosol | 3.2.1.14 | cht-5 or R09D1.14 or R10D12.15 or cht-6 or T19H5.6 or T26F2.1 or chil-1 or chil-11 or chil-12 or chil-13 or chil-15 or chil-16 or chil-17 or chil-18 or chil-19 or chil-2 or chil-20 or chil-21 or chil-22 or chil-23 or chil-24 or chil-25 or chil-27 or chil-3 or chil-4 or chil-5 or chil-6 or chil-7 or chil-8 or chil-9 or cht-1 or cht-2 or cht-4 or lmd-4 or lmd-5 | -
ATP:N-acetyl-D-glucosamine 6-phosphotransferase | N-Acetyl-D-glucosamine + ATP => N-Acetyl-D-glucosamine 6-phosphate + ADP + H+ | cytosol | 2.7.1.59 | W06B4.2 | -

Genes: C26D10.4, hxk-1, hxk-2, hxk-3, bre-1, gmd-2, tag-335, Y47D9A.1, ger-1, C05C8.7, ZK632.4, R04B5.5, R04B5.6, pfkb-1.1, pfkb-1.2, K03H1.13, Y39G8B.1, F52B11.2, W06B4.2, cht-5, R09D1.14, R10D12.15, cht-6, T19H5.6, T26F2.1, chil-1, chil-11, chil-12, chil-13, chil-15, chil-16, chil-17, chil-18, chil-19, chil-2, chil-20, chil-21, chil-22, chil-23, chil-24, chil-25, chil-27, chil-3, chil-4, chil-5, chil-6, chil-7, chil-8, chil-9, cht-1, cht-2, cht-4, lmd-4, lmd-5

Subsystem: Fructose and mannose metabolism